Glycosphingolipid metabolism in Homo sapiens
Subsystem of blankName (saracardoso/Metabolic_Models), a genome-scale metabolic model of Homo sapiens. It holds 21 reactions and 78 genes.

reaction | equation | compartment | EC | gene rule | PMID
MAR00787 | glucosylceramide pool + H2O -> ceramide pool + glucose | lysosome | 3.2.1.45 | GBA1 or SAPCD1 | -
MAR00794 | dehydroepiandrosterone sulfate + H2O -> dehydroepiandrosterone + H+ + sulfate | cytosol | 3.1.6.2 | STS | - Closed in the default model.
MAR00797 | H2O + SM pool -> ceramide pool + H+ + phosphocholine | lysosome | 3.1.4.12 | SMPD3 or SMPD2 or SMPD4 or SMPD1 or ENPP7 | - Closed in the default model.
MAR00808 | globoside + H2O -> globotriaosylceramide + N-acetylgalactosamine | lysosome | 3.2.1.52 | HEXB or HEXD or HEXA | -
MAR00804 | globotriaosylceramide + H2O -> galactose + LacCer pool | lysosome | 3.2.1.52 | HEXB or HEXD or HEXA | -
MAR00832 | GM1 + H2O -> galactose + GM2 | lysosome | 3.2.1.23 | LCT and GLB1L and GLB1 and TMPPE | - Closed in the default model.
MAR00835 | GM2 + GM2A -> GM2A-GM2 | lysosome | - | GM2A | -
MAR00836 | GM2A-GM2 + H2O -> GM2A + GM3 + N-acetylgalactosamine | lysosome | 3.2.1.52 | HEXB or HEXD or HEXA | -
MAR00826 | GM3 + H2O -> LacCer pool + N-acetylneuraminate | lysosome | 3.2.1.18 | NEU2 or NEU3 or NEU4 or NEU1 | -
MAR00914 | H2O + psychosine -> galactose + sphingosine | lysosome | 3.2.1.46 | GALC | 8281145 Closed in the default model.
MAR00919 | ceramide pool + UDP-galactose -> D-galactosyl-N-acylsphingosine + H+ + UDP | cytosol | 2.4.1.45 | UGT8 | 9125199, 423891, 423891, 423891, 9125199, 9125199 Closed in the default model.
MAR00924 | D-galactosyl-N-acylsphingosine + UDP-galactose -> digalactosylceramide + H+ + UDP | cytosol | 2.4.1.- | GLT8D1 or B4GALT7 or PIGV or PIGB or POMGNT1 or B4GALT1 or UGGT2 or GALNTL5 or GALNT7 or B4GALT2 or A4GNT or B4GALT6 or PIGZ or GLT8D2 or B4GALT4 or GCNT7 or STT3A or UGGT1 or B4GALNT3 or PIGM or OGT or GBGT1 or B3GNT7 or B4GALT5 or B4GALT3 or B3GALT2 or B3GALNT2 or POGLUT1 or STT3B or B4GALNT2 or MGAT5B or B3GNT2 or B3GALT1 or FUT9 or POFUT3 or QTGAL or B3GNT4 or B3GNT5 or B3GNT8 or B3GNT3 or FUT7 or B4GALNT4 or B3GALT5 or B3GLCT or ALG1L1P or FUT4 or POFUT4 or B3GNT6 or GLT6D1 or MGAT4D or B3GNT9 or ALG1L2 | 7930586, 7930586, 7930586
MAR00920 | ceramide pool + UDP-galactose -> D-galactosyl-N-acylsphingosine + H+ + UDP | Golgi apparatus | 2.4.1.45 | UGT8 | 9125199, 423891, 423891, 423891, 9125199, 9125199 Closed in the default model.
MAR00925 | D-galactosyl-N-acylsphingosine + UDP-galactose -> digalactosylceramide + H+ + UDP | Golgi apparatus | 2.4.1.- | GLT8D1 or B4GALT7 or PIGV or PIGB or POMGNT1 or B4GALT1 or UGGT2 or GALNTL5 or GALNT7 or B4GALT2 or A4GNT or B4GALT6 or PIGZ or GLT8D2 or B4GALT4 or GCNT7 or STT3A or UGGT1 or B4GALNT3 or PIGM or OGT or GBGT1 or B3GNT7 or B4GALT5 or B4GALT3 or B3GALT2 or B3GALNT2 or POGLUT1 or STT3B or B4GALNT2 or MGAT5B or B3GNT2 or B3GALT1 or FUT9 or POFUT3 or QTGAL or B3GNT4 or B3GNT5 or B3GNT8 or B3GNT3 or FUT7 or B4GALNT4 or B3GALT5 or B3GLCT or ALG1L1P or FUT4 or POFUT4 or B3GNT6 or GLT6D1 or MGAT4D or B3GNT9 or ALG1L2 | 7930586, 7930586, 7930586 Closed in the default model.
MAR00921 | ceramide pool + UDP-galactose -> D-galactosyl-N-acylsphingosine + H+ + UDP | endoplasmic reticulum | 2.4.1.45 | UGT8 | 9125199, 423891, 423891, 423891, 9125199, 9125199 Closed in the default model.
MAR00926 | glucosylceramide pool + UDP-galactose -> H+ + LacCer pool + UDP | cytosol | 2.4.1.- | GLT8D1 or B4GALT7 or PIGV or PIGB or POMGNT1 or B4GALT1 or UGGT2 or GALNTL5 or GALNT7 or B4GALT2 or A4GNT or B4GALT6 or PIGZ or GLT8D2 or B4GALT4 or GCNT7 or STT3A or UGGT1 or B4GALNT3 or PIGM or OGT or GBGT1 or B3GNT7 or B4GALT5 or B4GALT3 or B3GALT2 or B3GALNT2 or POGLUT1 or STT3B or B4GALNT2 or MGAT5B or B3GNT2 or B3GALT1 or FUT9 or POFUT3 or QTGAL or B3GNT4 or B3GNT5 or B3GNT8 or B3GNT3 or FUT7 or B4GALNT4 or B3GALT5 or B3GLCT or ALG1L1P or FUT4 or POFUT4 or B3GNT6 or GLT6D1 or MGAT4D or B3GNT9 or ALG1L2 | 11172001, 11172001, 11172001 Closed in the default model.
N-Acylsphingosine Galactosyltransferase | UDP-galactose + ceramide pool -> H+ + UDP + D-galactosyl-N-acylsphingosine | extracellular | 2.4.1.47 | - | 423891, 9125199 Closed in the default model.
N-Acylsphingosine Galactosyltransferase | UDP-galactose + ceramide pool -> H+ + UDP + D-galactosyl-N-acylsphingosine | nucleus | 2.4.1.47 | - | 423891, 9125199 Closed in the default model.
MAR00790 | H2O + sulfatide -> D-galactosyl-N-acylsphingosine + H+ + sulfate | lysosome | 3.1.6.8 | ARSD or ARSA or ARSL | - Closed in the default model.
MAR00792 | D-galactosyl-N-acylsphingosine + PAPS -> H+ + PAP + sulfatide | lysosome | 2.8.2.11 | GAL3ST1 | - Closed in the default model.
MAR00793 | D-galactosyl-N-acylsphingosine + H2O -> ceramide pool + glucose | lysosome | 3.2.1.46 | GALC | - Closed in the default model.